Lysine metabolism in Salmonella enterica subsp enterica serovar Typhimurium str STm12
Subsystem of AGORA2 Salmonella enterica subsp enterica serovar Typhimurium str STm12, a genome-scale metabolic model of Salmonella enterica subsp enterica serovar Typhimurium str STm12, version 2.01. It holds 22 reactions and 24 genes.

reaction | equation | compartment | EC | gene rule | PMID
2-oxodipate:lipoamide 2-oxidoreductase(decarboxylating and acceptor-succinylating) | 2-oxoadipate(2-) + CoA + NAD+ → CO2 + glutaryl-CoA(5-) + NADH | cytosol | - | WP_000972957.1 | -
Lysine biosynthesis AAA pathway 2/AcetylCoA to Lysine | N2-Acetyl-L-aminoadipyl-delta-phosphate + NADPH → N2-Acetyl-L-aminoadipate semialdehyde + NADP+ + phosphate | cytosol | - | B580_RS44255 or WP_001289141.1 or WP_000799940.1 | -
N2-(D-1-carboxylethyl)-L-lysine:NADP+ oxidoreductase (L-lysine-forming) | H2O + Lysopine + NADP+ ⇌ H+ + L-lysine + NADPH + Pyruvate | cytosol | - | WP_000412195.1 or B580_RS33775 | -
Lysine 2,3-aminomutase (EC 5.4.3.2) | L-lysine ⇌ (3S)-3,6-Diaminohexanoate | cytosol | 5.4.3.2 | B580_RS37940 | -
lysine decarboxylase | H+ + L-lysine → 1,5-Diaminopentane + CO2 | cytosol | 4.1.1.18 | (WP_001278579.1 or WP_000978690.1) or B580_RS47990 or B580_RS42395 | -
Cadaverine aminotranferase | 1,5-Diaminopentane + 2-Oxoglutarate → L-glutamate + H2O + H+ + Piperideine | cytosol | - | - | -
5-aminopentanoate:2-oxoglutarate aminotransferase | 5-Aminopentanoate + 2-Oxoglutarate ⇌ L-glutamate + 5-Oxopentanoate | cytosol | 2.6.1.48 | - | -
succinyldiaminopimelate transaminase | 2-Oxoglutarate + N-Succinyl-LL-2,6-diaminoheptanedioate ⇌ L-glutamate + N-Succinyl-2-L-amino-6-oxoheptanedioate | cytosol | 2.6.1.17 | 1218152.3.3581_8.peg | -
glutarate-semialdehyde:NAD+ oxidoreductase | H2O + NAD+ + 5-Oxopentanoate ⇌ Glutarate + 2 H+ + NADH | cytosol | 1.2.1.20 | - | -
glutaryl-CoA synthetase | ATP + CoA + Glutarate → ADP + glutaryl-CoA(5-) + phosphate | cytosol | 6.2.1.6 | - | -
Piperideine dehydrogenase | 2 H2O + NAD+ + Piperideine → 5-Aminopentanoate + H+ + NADH | cytosol | 1.5.1 | - | -
Lysine racemase | L-lysine ⇌ D-lysine | cytosol | - | B580_RS35930 or B580_RS29275 | -
D-2,6-Diaminohexanoic acid 5,6-aminomutase | D-lysine ⇌ 2,5-Diaminohexanoate | cytosol | - | WP_000045268.1 | -
4-hydroxy-tetrahydrodipicolinate synthase | L-Aspartate 4-semialdehyde + Pyruvate ⇌ 4-hydroxy-tetrahydrodipicolinate + H2O + H+ | cytosol | - | 1218152.3.2623.peg | -
4-hydroxy-tetrahydrodipicolinate reductase | 4-hydroxy-tetrahydrodipicolinate + H+ + NADH ⇌ H2O + NAD+ + 2,3,4,5-Tetrahydrodipicolinate | cytosol | - | 1218152.3.70.peg | -
tetrahydrodipicolinate succinylase | H2O + Succinyl-CoA + 2,3,4,5-Tetrahydrodipicolinate → CoA + N-Succinyl-2-L-amino-6-oxoheptanedioate | cytosol | 2.3.1.117 | 1218152.3.234.peg | -
N-acetyl-L,L-diaminopimelate deacetylase | H2O + N6-Acetyl-LL-2,6-diaminoheptanedioate ⇌ LL-2,6-Diaminoheptanedioate + Acetate | cytosol | 3.5.1.47 | 1218152.3.4074_17.peg | -
diaminopimelate epimerase | LL-2,6-Diaminoheptanedioate ⇌ meso-2,6-Diaminoheptanedioate | cytosol | 5.1.1.7 | B580_RS35760 or WP_001160671.1 | -
diaminopimelate decarboxylase | meso-2,6-Diaminoheptanedioate + H+ → CO2 + L-lysine | cytosol | 4.1.1.20 | 1218152.3.2325_21.peg | -
HMR 6975 | S-Adenosyl-L-methionine + Peptidyl-L-lysine → Protein N6-Methyl-L-Lysine + S-Adenosyl-L-homocysteine | cytosol | 2.1.1.43 | B580_RS29830 | -
S-Adenosyl-L-Methionine:Cytochrome-C-L-Lysine N6-Methyltransferase | Protein N6-Methyl-L-Lysine + S-Adenosyl-L-methionine → Protein N6,N6-dimethyl-L-lysine + S-Adenosyl-L-homocysteine | cytosol | 2.1.1.43 | B580_RS29830 | -
succinyl-diaminopimelate desuccinylase | H2O + N-Succinyl-LL-2,6-diaminoheptanedioate → LL-2,6-Diaminoheptanedioate + Succinate | cytosol | 3.5.1.18 | 1218152.3.2617.peg | -

Genes: WP_000972957.1, 1218152.3.70.peg, 1218152.3.2623.peg, B580_RS44255, WP_001289141.1, WP_000799940.1, WP_000412195.1, B580_RS33775, WP_000045268.1, 1218152.3.4074_17.peg, 1218152.3.2325_21.peg, B580_RS35760, WP_001160671.1, B580_RS29830, B580_RS37940, WP_001278579.1, WP_000978690.1, B580_RS47990, B580_RS42395, B580_RS35930, B580_RS29275, 1218152.3.2617.peg, 1218152.3.3581_8.peg, 1218152.3.234.peg